Model Exported from COBRA Toolbox (emilpaulitz/PCM): MetaCyc:pentose phosphate pathway (non-oxidative branch) I
Organism: an organism or community that the file does not name
8 reactions and 4 genes.

reaction | equation | compartment | EC | gene rule | PMID
R01067_EXP_1: D-Fructose 6-phosphate:D-glyceraldehyde-3-phosphate glycolaldehyde transferase | D-Fructose 6-phosphate + Glyceraldehyde 3-phosphate → 2 H+, proton + Xylulose 5-phosphate + Erythrose 4-phosphate | chloroplast | 2.2.1.1 | ATN13_2G44400 | -
R01067_REV_EXP_1: D-Fructose 6-phosphate:D-glyceraldehyde-3-phosphate glycolaldehyde transferase (reversible) | 2 H+, proton + Xylulose 5-phosphate + Erythrose 4-phosphate → D-Fructose 6-phosphate + Glyceraldehyde 3-phosphate | chloroplast | 2.2.1.1 | ATN13_2G44400 | -
R01067_EXP_2: D-Fructose 6-phosphate:D-glyceraldehyde-3-phosphate glycolaldehyde transferase | D-Fructose 6-phosphate + Glyceraldehyde 3-phosphate → 2 H+, proton + Xylulose 5-phosphate + Erythrose 4-phosphate | chloroplast | 2.2.1.1 | ATN13_3G55910 | -
R01067_REV_EXP_2: D-Fructose 6-phosphate:D-glyceraldehyde-3-phosphate glycolaldehyde transferase (reversible) | 2 H+, proton + Xylulose 5-phosphate + Erythrose 4-phosphate → D-Fructose 6-phosphate + Glyceraldehyde 3-phosphate | chloroplast | 2.2.1.1 | ATN13_3G55910 | -
R08575_REV: sedoheptulose-7-phosphate:D-glyceraldehyde-3-phosphate glyceronetransferase (reversible) | D-Fructose 6-phosphate + Erythrose 4-phosphate → 2 H+, proton + Glyceraldehyde 3-phosphate + Sedoheptulose 7-phosphate | chloroplast | 2.2.1.2 | ATN13_5G21230 | -
R08575: sedoheptulose-7-phosphate:D-glyceraldehyde-3-phosphate glyceronetransferase | 2 H+, proton + Glyceraldehyde 3-phosphate + Sedoheptulose 7-phosphate → D-Fructose 6-phosphate + Erythrose 4-phosphate | chloroplast | 2.2.1.2 | ATN13_5G21230 | -
R01529_REV: D-Ribulose-5-phosphate 3-epimerase (reversible) | Xylulose 5-phosphate → Ribulose 5-phosphate | chloroplast | 5.1.3.1 | ATN13_5G60290 | -
R01529: D-Ribulose-5-phosphate 3-epimerase | Ribulose 5-phosphate → Xylulose 5-phosphate | chloroplast | 5.1.3.1 | ATN13_5G60290 | -

Genes: ATN13_2G44400, ATN13_3G55910, ATN13_5G60290, ATN13_5G21230